Cardiolipin Biosynthesis CL(16:1(9Z)/18:0/20:4(5Z,8Z,11Z,14Z)/18:0) (SMP0069073, PW070086)

Organism: Mus musculus
Category: Metabolite Pathway / Metabolic
Propagated by homology from SMP0027624

Reactions and transport
1. NADH + Dihydroxyacetone phosphate + Hydrogen Ion => NAD + Glycerol 3-phosphate; catalyst: Glycerol-3-phosphate dehydrogenase [NAD(+)], cytoplasmic (Gpd1)
2. Palmitoleyl-CoA + Glycerol 3-phosphate => Coenzyme A + LPA(16:1(9Z)/0:0); catalyst: Glycerol-3-phosphate acyltransferase 1, mitochondrial (Gpam)
3. Stearoyl-CoA + LPA(16:1(9Z)/0:0) => Coenzyme A + PA(16:1(9Z)/18:0); catalyst: 1-acyl-sn-glycerol-3-phosphate acyltransferase epsilon (Agpat5)
4. Transport: PA(16:1(9Z)/18:0) [Mitochondrial Outer Membrane] => PA(16:1(9Z)/18:0) [Mitochondrial Inner Membrane]
5. PA(16:1(9Z)/18:0) + Cytidine triphosphate => Pyrophosphate + CDP-DG(16:1(9Z)/18:0); catalyst: Phosphatidate cytidylyltransferase 2 (Cds2); EC 2.7.7.41
6. CDP-DG(16:1(9Z)/18:0) + Glycerol 3-phosphate => PGP(16:1(9Z)/18:0) + Cytidine monophosphate; catalyst: CDP-diacylglycerol--glycerol-3-phosphate 3-phosphatidyltransferase, mitochondrial (Pgs1); EC 2.7.8.5
7. PGP(16:1(9Z)/18:0) + Water => PG(16:1(9Z)/18:0) + Phosphate; catalyst: Phosphatidylglycerophosphatase and protein-tyrosine phosphatase 1 (Ptpmt1)
8. CDP-DG(20:4(5Z,8Z,11Z,14Z)/18:0) + PG(16:1(9Z)/18:0) => CL(16:1(9Z)/18:0/20:4(5Z,8Z,11Z,14Z)/18:0) + Cytidine monophosphate; catalyst: Cardiolipin synthase (CMP-forming) (Crls1)

Linked pathways
Glycolysis via Dihydroxyacetone phosphate

Proteins
Glycerol-3-phosphate acyltransferase 1, mitochondrial (Gpam, Q61586); Phosphatidylglycerophosphatase and protein-tyrosine phosphatase 1 (Ptpmt1, Q66GT5); CDP-diacylglycerol--glycerol-3-phosphate 3-phosphatidyltransferase, mitochondrial (Pgs1, Q8BHF7); Phosphatidate cytidylyltransferase 2 (Cds2, Q99L43); 1-acyl-sn-glycerol-3-phosphate acyltransferase epsilon (Agpat5, Q9D1E8); Cardiolipin synthase (CMP-forming) (Crls1, Q80ZM8); Glycerol-3-phosphate dehydrogenase [NAD(+)], cytoplasmic (Gpd1, P13707)

Metabolites
CDP-DG(16:1(9Z)/18:0); CDP-DG(20:4(5Z,8Z,11Z,14Z)/18:0); CL(16:1(9Z)/18:0/20:4(5Z,8Z,11Z,14Z)/18:0); Coenzyme A; Cytidine monophosphate; Cytidine triphosphate; Dihydroxyacetone phosphate; Glycerol 3-phosphate; Hydrogen Ion; LPA(16:1(9Z)/0:0); NAD; NADH; PA(16:1(9Z)/18:0); PG(16:1(9Z)/18:0); PGP(16:1(9Z)/18:0); Palmitoleyl-CoA; Phosphate; Pyrophosphate; Stearoyl-CoA; Water

Description
Cardiolipin (CL) is an important component of the inner mitochondrial membrane where it constitutes about 20% of the total lipid composition. It is essential for the optimal function of numerous enzymes that are involved in mitochondrial energy metabolism (Wikipedia). Cardiolipin biosynthesis occurs mainly in the mitochondria, but there also exists an alternative synthesis route for CDP-diacylglycerol that takes place in the endoplasmic reticulum. This second route may supplement this pathway. All membrane-localized enzymes are coloured dark green in the image. First, dihydroxyacetone phosphate (or glycerone phosphate) from glycolysis is used by the cytosolic enzyme glycerol-3-phosphate dehydrogenase [NAD(+)] to synthesize sn-glycerol 3-phosphate. Second, the mitochondrial outer membrane enzyme glycerol-3-phosphate acyltransferase esterifies an acyl-group to the sn-1 position of sn-glycerol 3-phosphate to form 1-acyl-sn-glycerol 3-phosphate (lysophosphatidic acid or LPA). Third, the enzyme 1-acyl-sn-glycerol-3-phosphate acyltransferase converts LPA into phosphatidic acid (PA or 1,2-diacyl-sn-glycerol 3-phosphate) by esterifying an acyl-group to the sn-2 position of the glycerol backbone. PA is then transferred to the inner mitochondrial membrane to continue cardiolipin synthesis. Fourth, magnesium-dependent phosphatidate cytidylyltransferase catalyzes the conversion of PA into CDP-diacylglycerol. Fifth, CDP-diacylglycerol--glycerol-3-phosphate 3-phosphatidyltransferase synthesizes phosphatidylglycerophosphate (PGP). Sixth, phosphatidylglycerophosphatase and protein-tyrosine phosphatase dephosphorylates PGP to form phosphatidylglycerol (PG). Last, cardiolipin synthase catalyzes the synthesis of cardiolipin by transferring a phosphatidyl group from a second CDP-diacylglycerol to PG. It requires a divalent metal cation cofactor.

References
PMID 22409430